One subsystem of SR_BR (itsamit/BovineGut), a genome-scale metabolic model of an organism or community that the file does not name: 16 reactions and 15 genes.
The model file names no subsystems; reactions are grouped by the subsystem or pathway that their identifiers have in BiGG, VMH, KEGG or MetaCyc, so a group may be only a fragment of its pathway.

1. (S)-2-Methyl-3-oxopropanoyl-CoA:pyruvate carboxyltransferase, EC 2.1.3.1
   D-methylmalonyl-CoA + Pyruvate ⇌ Propionyl-CoA + Oxaloacetate  (c0sr)
   Genes: fig|6666666.1104745.peg.2840

2. Malonyl CoA pyruvate carboxytransferase, EC 2.1.3.1
   Pyruvate + Malonyl-CoA ⇌ Acetyl-CoA + Oxaloacetate  (c0sr)
   Genes: fig|6666666.1104745.peg.2840

3. propanoyl CoA formate C propanoyltransferase, EC 2.3.1.-, 2.3.1.54
   CoA + 2-Oxobutyrate ⇌ Formate + Propionyl-CoA  (c0sr)
   Genes: fig|6666666.1104745.peg.511

4. S methylmalonyl CoA carboxy lyase propanoyl CoA forming, EC 4.1.1.41, 4.1.1.94, 7.2.4.3
   H+ + D-methylmalonyl-CoA → CO2 + Propionyl-CoA  (c0sr)
   Genes: fig|6666666.1104745.peg.563

5. 3 oxopropanoate NADP plus oxidoreductase CoA malonylating, EC 1.2.1.-, 1.2.1.18, 1.2.1.75
   3-Oxopropanoate + NADP + CoA ⇌ NADPH + H+ + Malonyl-CoA  (c0sr)
   Genes: fig|6666666.1104745.peg.569

6. glycerone phosphate phosphate lyase methylglyoxal forming, EC 4.2.3.3
   Glycerone-phosphate → 2-Oxopropanal + Phosphate  (c0sr)
   Genes: fig|6666666.1104745.peg.948

7. 2-Hydroxybutyrate:NAD+ oxidoreductase, EC 1.1.1.27
   2-Hydroxybutyrate + NAD ⇌ NADH + H+ + 2-Oxobutyrate  (c0sr)
   Genes: fig|6666666.1104745.peg.2141 or fig|6666666.1104745.peg.2504

8. (S)-2-Methyl-3-oxopropanoyl-CoA:pyruvate carboxyltransferase, EC 2.1.3.1
   D-methylmalonyl-CoA + Pyruvate ⇌ Propionyl-CoA + Oxaloacetate  (c0br)
   Genes: fig|6666666.1104739.peg.241

9. Malonyl CoA pyruvate carboxytransferase, EC 2.1.3.1
   Pyruvate + Malonyl-CoA ⇌ Acetyl-CoA + Oxaloacetate  (c0br)
   Genes: fig|6666666.1104739.peg.241

10. propanoyl CoA formate C propanoyltransferase, EC 2.3.1.-, 2.3.1.54
   CoA + 2-Oxobutyrate ⇌ Formate + Propionyl-CoA  (c0br)
   Genes: fig|6666666.1104739.peg.449

11. propanoyl CoA phosphate propanoyltransferase, EC 2.3.1.-, 2.3.1.222, 2.3.1.8
   Phosphate + Propionyl-CoA ⇌ Propionyl phosphate + CoA  (c0br)
   Genes: fig|6666666.1104739.peg.158

12. ATP propanoate phosphotransferase, EC 2.7.2.1, 2.7.2.15
   Propionate + ATP ⇌ ADP + Propionyl phosphate  (c0br)
   Genes: fig|6666666.1104739.peg.159

13. 3 oxopropanoate NADP plus oxidoreductase CoA malonylating, EC 1.2.1.-, 1.2.1.18, 1.2.1.75
   3-Oxopropanoate + NADP + CoA ⇌ NADPH + H+ + Malonyl-CoA  (c0br)
   Genes: fig|6666666.1104739.peg.1038

14. Propane-1,2-diol:NAD+ oxidoreductase, EC 1.1.1.77
   1,2-Propanediol + NAD ⇌ L-Lactaldehyde + NADH + H+  (c0br)
   Genes: fig|6666666.1104739.peg.872 or fig|6666666.1104739.peg.872

15. (2S,3R)-3-Hydroxybutane-1,2,3-tricarboxylate hydro-lyase, EC 4.2.1.99
   Methylisocitrate ⇌ cis-2-Methylaconitate + H2O  (c0br)
   Genes: fig|6666666.1104739.peg.520

16. 2-Hydroxybutyrate:NAD+ oxidoreductase, EC 1.1.1.27
   2-Hydroxybutyrate + NAD ⇌ NADH + H+ + 2-Oxobutyrate  (c0br)
   Genes: fig|6666666.1104739.peg.590

Subsystem: Propanoate metabolism